Drug metabolism in Escherichia coli DEC8E
Subsystem of AGORA2 Escherichia coli DEC8E, a genome-scale metabolic model of Escherichia coli DEC8E, version 2.01. It holds 185 reactions and 4 genes.

reaction | equation | compartment | EC | gene rule | PMID
1-hydroxy S-ibuprofen beta-glucuronidase | 1-hydroxy S-ibuprofen-glucuronide + Water => 1-hydroxy S-ibuprofen + D-glucuronate + proton | cytosol | - | 868174.3.2286_56.peg | -
1-OH-midazolam-glucuronide beta-glucuronidase | 1-OH-midazolam-glucuronide + Water => 1-OH-midazolam + D-glucuronate | cytosol | - | 868174.3.2286_56.peg | -
2-hydroxy-atorvastatin-acyl-glucuronide beta-glucuronidase | 2-hydroxy-atorvastatin-acyl-glucuronide + Water => 2-hydroxy-atorvastatin-acid / ortho-hydroxy-atorvastatin acid + D-glucuronate + proton | cytosol | - | 868174.3.2286_56.peg | -
2-hydroxy-atorvastatin-lactone-glucuronide beta-glucuronidase | 2-hydroxy-atorvastatin-lactone-glucuronide + Water => 2-hydroxy-atorvastatin-lactone / ortho-hydroxy-atorvastatin lactone + D-glucuronate | cytosol | - | 868174.3.2286_56.peg | -
2-hydroxy-S-ibuprofen beta-glucuronidase | 2-hydroxy S-ibuprofen-glucuronide + Water => 2-hydroxy-S-ibuprofen + D-glucuronate + proton | cytosol | - | 868174.3.2286_56.peg | -
2-Hydroxy Carbamazepine Glucuronide beta-glucuronidase | 2-Hydroxy Carbamazepine Glucuronide + Water => 2-Hydroxycarbamazepine + D-glucuronate | cytosol | - | 868174.3.2286_56.peg | -
2-Hydroxymetronidazole Glucuronide beta-glucuronidase | 2-Hydroxymetronidazole Glucuronide + Water => 2-Hydroxymetronidazole + D-glucuronate | cytosol | - | 868174.3.2286_56.peg | -
3-hydroxy S-ibuprofen beta-glucuronidase | 3-hydroxy S-ibuprofen-glucuronide + Water => 3-hydroxy S-ibuprofen + D-glucuronate + proton | cytosol | - | 868174.3.2286_56.peg | -
3-Hydroxy Carbamazepine Glucuronide beta-glucuronidase | 3-Hydroxy Carbamazepine Glucuronide + Water => 3-Hydroxycarbamazepine + D-glucuronate | cytosol | - | 868174.3.2286_56.peg | -
3-Hydroxydesloratadine Glucuronide beta-glucuronidase | 3-Hydroxydesloratadine Glucuronide + Water => 3-Hydroxydesloratadine + D-glucuronate | cytosol | - | 868174.3.2286_56.peg | -
3-Hydroxy N-Desethylamiodarone Glucuronide (3-Hydroxy_MDEA_Glc) (M15) beta-glucuronidase | 3-Hydroxy N-Desethylamiodarone Glucuronide (3-Hydroxy_MDEA_Glc) (M15) + Water => 3-Hydroxy N-Desethylamiodarone (3-Hydroxy_MDEA) (M8) + D-glucuronate | cytosol | - | 868174.3.2286_56.peg | -
3-Hydroxymorphinan O-Glucuronide beta-glucuronidase | 3-Hydroxymorphinan O-Glucuronide + Water => 3-Hydroxymorphinan + D-glucuronate | cytosol | - | 868174.3.2286_56.peg | -
4-Dehydroxytempol 1-O-Glucuronide beta-glucuronidase | 4-Dehydroxytempol 1-O-Glucuronide + Water => 4-Dehydroxytempol + D-glucuronate + proton | cytosol | - | 868174.3.2286_56.peg | -
4-OH-midazolam-glucuronide beta-glucuronidase | 4-OH-midazolam-glucuronide + Water => 4-OH-midazolam + D-glucuronate | cytosol | - | 868174.3.2286_56.peg | -
4-Hydroxydiclofenac Glucuronide beta-glucuronidase | 4-Hydroxydiclofenac Glucuronide + Water => 4-Hydroxydiclofenac + D-glucuronate + proton | cytosol | - | 868174.3.2286_56.peg | -
4-Hydroxybenzyl Ketoprofen Glucuronide beta-glucuronidase | 4-Hydroxybenzyl Ketoprofen Glucuronide + Water => 4-Hydroxybenzyl Ketoprofen + D-glucuronate + proton | cytosol | - | 868174.3.2286_56.peg | -
4-Hydroxy Levamisole Glucuronide beta-glucuronidase | 4-Hydroxy Levamisole Glucuronide + Water => 4-Hydroxy Levamisole (M1) + D-glucuronate | cytosol | - | 868174.3.2286_56.peg | -
4-Hydroxymethamphetamine Glucuronide beta-glucuronidase | 4-Hydroxymethamphetamine Glucuronide + Water => 4-Hydroxymethamphetamine + D-glucuronate + proton | cytosol | - | 868174.3.2286_56.peg | -
4-Hydroxypropranolol Glucuronide beta-glucuronidase | 4-Hydroxypropranolol Glucuronide + Water => 4-Hydroxypropanolol + D-glucuronate | cytosol | - | 868174.3.2286_56.peg | -
4-Hydroxy Triazolam Glucuronide beta-glucuronidase | 4-Hydroxy Triazolam Glucuronide + Water => 4-Hydroxytriazolam + D-glucuronate | cytosol | - | 868174.3.2286_56.peg | -
4-Hydroxyvoriconazole Glucuronide beta-glucuronidase | 4-Hydroxyvoriconazole Glucuronide + Water => 4-Hydroxyvoriconazole + D-glucuronate + proton | cytosol | - | 868174.3.2286_56.peg | -
Dihydrouracil Dehydrogenase (NADP) (5,6-dihydro-fluorouracil) | 5,6-Dihydro-5-fluorouracil + Nicotinamide adenine dinucleotide phosphate <=> 5-Fluorouracil + proton + Nicotinamide adenine dinucleotide phosphate - reduced | cytosol | - | 868174.3.3087_36.peg | -
5-hydroxy-fluvastatin-glucuronide beta-glucuronidase | 5-hydroxy-fluvastatin-glucuronide + Water => 5-hydroxy-fluvastatin + D-glucuronate | cytosol | - | 868174.3.2286_56.peg | -
5-Hydroxy-Sulfapyridine-O-Glucuronide beta-glucuronidase | 5-Hydroxy-Sulfapyridine-O-Glucuronide + Water => 5-Hydroxy-Sulfapyridine + D-glucuronate + proton | cytosol | - | 868174.3.2286_56.peg | -
6-beta-OH-gliclazide-glucuronide beta-glucuronidase | 6-beta-OH-gliclazide-glucuronide + Water => 6-beta-OH-gliclazide + D-glucuronate | cytosol | - | 868174.3.2286_56.peg | -
6-hydroxy-fluvastatin-glucuronide beta-glucuronidase | 6-hydroxy-fluvastatin-glucuronide + Water => 6-hydroxy-fluvastatin + D-glucuronate | cytosol | - | 868174.3.2286_56.peg | -
7-beta-OH-gliclazide beta-glucuronidase | 7-beta-OH-gliclazide-glucuronide + Water => 7-beta-OH-gliclazide + D-glucuronate | cytosol | - | 868174.3.2286_56.peg | -
7-hydroxy-Efavirenz Glucuronide beta-glucuronidase | 7-hydroxy-Efavirenz Glucuronide + Water => 7-hydroxy-Efavirenz + D-glucuronate + proton | cytosol | - | 868174.3.2286_56.peg | -
8 14-Dihydroxyefavirenz Glucuronide beta-glucuronidase | 8,14-Dihydroxyefavirenz Glucuronide + Water => 8,14-Dihydroxyefavirenz + D-glucuronate + proton | cytosol | - | 868174.3.2286_56.peg | -
8-hydroxy-Efavirenz Glucuronide beta-glucuronidase | 8-hydroxy-Efavirenz Glucuronide + Water => 8-hydroxy-Efavirenz + D-glucuronate + proton | cytosol | - | 868174.3.2286_56.peg | -
5-aminosalicylic acid acetylation | 5-Aminosalicylic Acid (Mesalamine) + Acetyl-CoA => N-Acetyl-5-Aminosalicylic Acid + Coenzyme A | cytosol | - | 868174.3.2031_48.peg | -
Acetaminophen glucuronide beta-glucuronidase | Acetaminophen glucuronide + Water => acetaminophen/ paracetamol + D-glucuronate | cytosol | - | 868174.3.2286_56.peg | -
Acetaminophen Glucuronide beta-glucuronidase | Acetaminophen Glucuronide + Water => acetaminophen/ paracetamol + D-glucuronate | cytosol | - | 868174.3.2286_56.peg | -
Acetyl 4-Aminobenzoylglycine Glucuronide beta-glucuronidase | Acetyl 4-Aminobenzoylglycine Glucuronide + Water => Acetyl 4-Aminobenzoylglycine + D-glucuronate | cytosol | - | 868174.3.2286_56.peg | -
Glycerone Phosphate Phosphohydrolase (Fostamatinib), periplasmatic | O2 [periplasm] + R788 (Fostamatinib) [periplasm] => Carbon dioxide [periplasm] + proton [cytosol] + hydrogenphosphate [cytosol] + R406 [periplasm] | several | - | - | -
4-Hydroxyalprazolam Glucuronide beta-glucuronidase | 4-Hydroxyalprazolam Glucuronide + Water => 4-Hydroxyalprazolam + D-glucuronate | cytosol | - | 868174.3.2286_56.peg | -
Alpha-Hydroxyalprazolam Glucuronide beta-glucuronidase | Alpha-Hydroxyalprazolam Glucuronide + Water => Alpha-Hydroxyalprazolam + D-glucuronate | cytosol | - | 868174.3.2286_56.peg | -
Desmethylalfentanil Glucuronide (AM14 Glucuronide) beta-glucuronidase | Desmethylalfentanil Glucuronide (AM14 Glucuronide) + Water => Desmethylalfentanil (AM14) + D-glucuronate + proton | cytosol | - | 868174.3.2286_56.peg | -
AM1c-glucuronide (cyclosporine) beta-glucuronidase | AM1c-glucuronide (cyclosporine) + Water => AM1c (cyclosporine) + D-glucuronate | cytosol | - | 868174.3.2286_56.peg | -
N-(4-Hydroxyphenyl)Propanamide Glucuronide (AM5 Glucuronide) beta-glucuronidase | N-(4-Hydroxyphenyl)Propanamide Glucuronide (AM5 Glucuronide) + Water => N-(4-Hydroxyphenyl)Propanamide (AM5) + D-glucuronate + proton | cytosol | - | 868174.3.2286_56.peg | -
Desmethylnoralfentanil Glucuronide (AM6 Glucuronide) beta-glucuronidase | Desmethylnoralfentanil Glucuronide (AM6 Glucuronide) + Water => Desmethylnoralfentanil (AM6) + D-glucuronate + proton | cytosol | - | 868174.3.2286_56.peg | -
Carboxylamiodarone Glucuronide (M19) beta-glucuronidase | Carboxylamiodarone Glucuronide (M19) + Water => Carboxylamiodarone (M12) + D-glucuronate + proton | cytosol | - | 868174.3.2286_56.peg | -
Amiodarone Glucuronide (M16) beta-glucuronidase | Amiodarone Glucuronide (M16) + Water => Amiodarone + D-glucuronate + proton | cytosol | - | 868174.3.2286_56.peg | -
Amantadine M6 Glucuronide beta-glucuronidase | Amantadine M6 Glucuronide + Water => Oxidation Product Of M3 M6 + D-glucuronate | cytosol | - | 868174.3.2286_56.peg | -
4-Aminobenzoylglycine Glucuronide beta-glucuronidase | 4-Aminobenzoylglycine Glucuronide + Water => 4-Aminobenzoylglycine + D-glucuronate | cytosol | - | 868174.3.2286_56.peg | -
atorvastatin-acyl-glucuronide / G2 beta-glucuronidase | atorvastatin-acyl-glucuronide / G2 => atorvastatin-lactone + D-glucuronate | cytosol | - | 868174.3.2286_56.peg | -
atorvastatin-ether-glucuronide -G1 beta-glucuronidase | atorvastatin-ether-glucuronide -G1 + 2 Water => atorvastatin-acid + 2 D-glucuronate | cytosol | - | 868174.3.2286_56.peg | -
atorvastatin-lactone-ether-glucuronide / G3 beta-glucuronidase | atorvastatin-lactone-ether-glucuronide / G3 + Water => atorvastatin-lactone + D-glucuronate | cytosol | - | 868174.3.2286_56.peg | -
Bis-(P-Hydroxy-Phenyl)-Pyridyl-2-Methane Glucuronide beta-glucuronidase | Bis-(P-Hydroxy-Phenyl)-Pyridyl-2-Methane Glucuronide + Water => (Bis-(P-Hydroxyphenyl)-Pyridyl-2-Methane + D-glucuronate + proton | cytosol | - | 868174.3.2286_56.peg | -
BILR M10 beta-glucuronidase | BILR M10 + Water => BILR 355 + D-glucuronate + proton | cytosol | - | 868174.3.2286_56.peg | -
BILR M12 beta-glucuronidase | BILR M12 + Water => BILR M7 + D-glucuronate + proton | cytosol | - | 868174.3.2286_56.peg | -
BILR M15 beta-glucuronidase | BILR M15 + Water => BILR M14 + D-glucuronate + proton | cytosol | - | 868174.3.2286_56.peg | -
BILR M16 beta-glucuronidase | BILR M16 + Water => BILR 355 + D-glucuronate + proton | cytosol | - | 868174.3.2286_56.peg | -
Bosentan Glucuronide beta-glucuronidase | Bosentan Glucuronide + Water => Bosentan + D-glucuronate + proton | cytosol | - | 868174.3.2286_56.peg | -
Benzoic Acid Glucuronide beta-glucuronidase | Benzoic Acid Glucuronide + Water => benzoate + D-glucuronate + proton | cytosol | - | 868174.3.2286_56.peg | -
Chloramphenicol Microbiota nitroreduction, periplasmatic | Chloramphenicol [periplasm] + proton [cytosol] + Nicotinamide adenine dinucleotide phosphate - reduced [cytosol] <=> Water [cytosol] + Nicotinamide adenine dinucleotide phosphate [cytosol] + Nitrosochloramphenicol [periplasm] | several | - | - | -
S-carboxy ibuprofen beta-glucuronidase | S-carboxy ibuprofen glucuronide + Water => S-carboxy ibuprofen + D-glucuronate + proton | cytosol | - | 868174.3.2286_56.peg | -
Carbamazepine Glucuronide beta-glucuronidase | Carbamazepine Glucuronide + Water => Carbamazepine + D-glucuronate | cytosol | - | 868174.3.2286_56.peg | -
Cytochrome Cbb3 oxidase (Ubiquinol), periplasmatic | 4 proton [cytosol] + 0.5 O2 [cytosol] + Ubiquinol-8 [cytosol] => Water [cytosol] + 4 proton [periplasm] + Ubiquinone-8 [cytosol] | several | - | - | -
CD6168 Glucuronide beta-glucuronidase | CD6168 Glucuronide + Water => CD6168 + D-glucuronate + 2 proton | cytosol | - | 868174.3.2286_56.peg | -
Chloramphenicol 3-Glucuronide beta-glucuronidase | Chloramphenicol 3-Glucuronide + Water => Chloramphenicol + D-glucuronate | cytosol | - | 868174.3.2286_56.peg | -
Carboxycelecoxib Glucuronide beta-glucuronidase | Carboxycelecoxib Glucuronide + Water => Carboxycelecoxib + D-glucuronate + proton | cytosol | - | 868174.3.2286_56.peg | -
Celecoxib Glucuronide beta-glucuronidase | Celecoxib Glucuronide + Water => Celecoxib + D-glucuronate | cytosol | - | 868174.3.2286_56.peg | -
Clopidogrel Acyl-Beta-D-Glucuronide beta-glucuronidase | Clopidogrel Acyl-Beta-D-Glucuronide + Water => Clopidogrel Carboxylic Acid + D-glucuronate | cytosol | - | 868174.3.2286_56.peg | -
cerivastatin-M1-glucuronide beta-glucuronidase | cerivastatin-M1-glucuronide + Water => cerivastatin-M1 + D-glucuronate | cytosol | - | 868174.3.2286_56.peg | -
cerivastatin-M23-glucuronide beta-glucuronidase | cerivastatin-M23-glucuronide + Water => cerivastatin-M23 + D-glucuronate | cytosol | - | 868174.3.2286_56.peg | -
Clonazepam Microbiota nitroreduction, periplasmatic | Clonazepam [periplasm] + 3 proton [cytosol] + 3 Nicotinamide adenine dinucleotide phosphate - reduced [cytosol] <=> 7-Aminoclonazepam [periplasm] + 2 Water [cytosol] + 3 Nicotinamide adenine dinucleotide phosphate [cytosol] | several | - | - | -
Deaminated Amiodarone Glucuronide (M14) beta-glucuronidase | Deaminated Amiodarone Glucuronide (M14) + Water => Deaminated Amiodarone (M5) + D-glucuronate | cytosol | - | 868174.3.2286_56.peg | -
Diclofenac Acyl Glucuronide beta-glucuronidase | Diclofenac Acyl Glucuronide + Water => Diclofenac + D-glucuronate + proton | cytosol | - | 868174.3.2286_56.peg | -
Di-N-Desethylamiodarone Glucuronide Conjugate (DDEA_Glc) beta-glucuronidase | Di-N-Desethylamiodarone Glucuronide Conjugate (DDEA_Glc) + Water => Di-N-Desethylamiodarone (DDEA) + D-glucuronate | cytosol | - | 868174.3.2286_56.peg | -
Desmethylastemozole Glucuronide beta-glucuronidase | Desmethylastemozole Glucuronide + Water => Desmethylastemizole + D-glucuronate | cytosol | - | 868174.3.2286_56.peg | -
Digoxin 16-Glucuronide beta-glucuronidase | Digoxin 16-Glucuronide + Water => Digoxin + D-glucuronate + proton | cytosol | - | 868174.3.2286_56.peg | -
Deleobuvir Glucuronide beta-glucuronidase | Deleobuvir Glucuronide + Water => Deleobuvir + D-glucuronate + 2 proton | cytosol | - | 868174.3.2286_56.peg | -
Donepezil Metabolite M11 beta-glucuronidase | Donepezil Metabolite M11 + Water => 6-O-Desmethyldonepezil + D-glucuronate | cytosol | - | 868174.3.2286_56.peg | -
Donepezil Metabolite M12 beta-glucuronidase | Donepezil Metabolite M12 + Water => 5-O-Desmethyl Donepezil + D-glucuronate | cytosol | - | 868174.3.2286_56.peg | -
Donepezil Metabolite M13 beta-glucuronidase | Donepezil Metabolite M13 + Water => Donepezil Metabolite M9 + D-glucuronate | cytosol | - | 868174.3.2286_56.peg | -
Donepezil Metabolite M14 beta-glucuronidase | Donepezil Metabolite M14 + Water => Donepezil Metabolite M9 + D-glucuronate | cytosol | - | 868174.3.2286_56.peg | -
Etravarine Dihydroxylated Glucuronide beta-glucuronidase | Etravarine Dihydroxylated Glucuronide + Water => Etravarine Dihydroxylated (M4, M5, M6) + D-glucuronate + proton | cytosol | - | 868174.3.2286_56.peg | -
Dihydroxyvoriconazole Glucuronide beta-glucuronidase | Dihydroxyvoriconazole Glucuronide + Water => Dihydroxyvoriconazole + D-glucuronate + proton | cytosol | - | 868174.3.2286_56.peg | -
Dextrorphan O-Glucuronide beta-glucuronidase | Dextrorphan O-Glucuronide + Water => Dextrorphan + D-glucuronate + proton | cytosol | - | 868174.3.2286_56.peg | -
Efavirenz Glucuronide beta-glucuronidase | Efavirenz Glucuronide + Water => Efavirenz + D-glucuronate + proton | cytosol | - | 868174.3.2286_56.peg | -
Eltrombopag Glucuronide (M2) beta-glucuronidase | Eltrombopag Glucuronide (M2) + Water => Eltrombopag + D-glucuronate + proton | cytosol | - | 868174.3.2286_56.peg | -
Eltrombopag M4 (Glucuronide Conjugate) beta-glucuronidase | Eltrombopag M4 (Glucuronide Conjugate) + Water => D-glucuronate + proton + Sb_Y (Intermediate Of M4) | cytosol | - | 868174.3.2286_56.peg | -
Estradiol-17-glucuronide beta-glucuronidase | 17beta-estradiol 3-glucosiduronic acid + Water => Estradiol c + D-glucuronate + proton | cytosol | - | 868174.3.2286_56.peg | -
Estriol-16-glucuronide beta-glucuronidase | 16-Glucuronide-estriol + Water => Estriol c + D-glucuronate + proton | cytosol | - | 868174.3.2286_56.peg | -
Estrone-3-glucuronide beta-glucuronidase | estrone 3-glucosiduronic acid + Water => Estrone cytosol + D-glucuronate + proton | cytosol | - | 868174.3.2286_56.peg | -
Ezetimibe Glucuronide beta-glucuronidase | Ezetimibe Glucuronide + Water => Ezetimibe + D-glucuronate | cytosol | - | 868174.3.2286_56.peg | -
Cytosine Deaminase (5-Fluorocytosine) | 5-Fluorocytosine + Water + proton => 5-Fluorouracil + Ammonium | cytosol | - | 868174.3.614.peg | -
Cytosine Deaminase (5-Fluorocytosine), periplasmatic | 5-Fluorocytosine + Water + proton => 5-Fluorouracil + Ammonium | periplasm | - | - | -
fluvstatin-glucuronide beta-glucuronidase | fluvstatin-glucuronide + Water => fluvastatin + D-glucuronate | cytosol | - | 868174.3.2286_56.peg | -
des-isopropyl-dihydro-fluvastatin-tetranor-glucuronide beta-glucuronidase | des-isopropyl-dihydro-fluvastatin-tetranor-glucuronide + Water => des-isopropyl-dihydro-fluvastatin-tetranor + D-glucuronate | cytosol | - | 868174.3.2286_56.peg | -
Galantamine Glucuronide beta-glucuronidase | Galantamine Glucuronide + Water => D-glucuronate + Galantamine | cytosol | - | 868174.3.2286_56.peg | -
Gemfibrozil 1-O-Beta-Glucuronide beta-glucuronidase | Gemfibrozil 1-O-Beta-Glucuronide + Water => D-glucuronate + Gemfibrozil + proton | cytosol | - | 868174.3.2286_56.peg | -
M3 Glucuronide beta-glucuronidase | M3 Glucuronide + Water => D-glucuronate + Gemfibrozil M3 (Benzoic Acid Metabolite) + proton | cytosol | - | 868174.3.2286_56.peg | -
M2 Glucuronide beta-glucuronidase | M2 Glucuronide + Water => D-glucuronate + Gemfibrozil M2 (Benzyl Alcohol Metabolite) + proton | cytosol | - | 868174.3.2286_56.peg | -
M1 Glucuronide beta-glucuronidase | M1 Glucuronide + Water => D-glucuronate + Gemfibrozil M1 (4-Ring Hydroxylated Metabolite) + proton | cytosol | - | 868174.3.2286_56.peg | -
glucuronide-thiomethyl-acetaminophen conjugate beta-glucuronidase | glucuronide-thiomethyl-acetaminophen conjugate + Water => D-glucuronate + thiomethyl-conjugate-acetaminophen | cytosol | - | 868174.3.2286_56.peg | -
H+/K+ Gastric/Non-Gastric P-ATPase And ABC ATPase, periplasmatic | ATP [cytosol] + Water [cytosol] + potassium [periplasm] => ADP [cytosol] + proton [periplasm] + potassium [cytosol] + hydrogenphosphate [cytosol] | several | 3.6.3.10, 3.6.3.12 | - | -
Hesperetin 3 7-Diglucuronide beta-glucuronidase | Water + Hesperetin 3,7-Diglucuronide => D-glucuronate + Hesperetin 7-O-Glucuronide (Aglycone Of Hesperidin) | cytosol | - | 868174.3.2286_56.peg | -
Hesperetin 7-O-Glucuronide (Aglycone Of Hesperidin) beta-glucuronidase | Water + Hesperetin 7-O-Glucuronide (Aglycone Of Hesperidin) => D-glucuronate + Hesperetin | cytosol | - | 868174.3.2286_56.peg | -
Hesperetin 3 7-Diglucuronide beta-glucuronidase | Water + Hesperetin 3,7-Diglucuronide => D-glucuronate + Hesperetin 3-O-Glucuronide (Aglycone Of Hesperidin) | cytosol | - | 868174.3.2286_56.peg | -
Hesperetin 3-O-Glucuronide (Aglycone Of Hesperidin) beta-glucuronidase | Water + Hesperetin 3-O-Glucuronide (Aglycone Of Hesperidin) => D-glucuronate + Hesperetin | cytosol | - | 868174.3.2286_56.peg | -
Hesperetin 3-O-Glucuronide 7-Sulfate beta-glucuronidase | Water + Hesperetin 3-O-Glucuronide 7-Sulfate => D-glucuronate + proton + Hesperetin 7-O-Sulfate | cytosol | - | 868174.3.2286_56.peg | -
Hesperetin 7-O-Glucuronide 3-Sulfate beta-glucuronidase | Water + Hesperetin 7-O-Glucuronide 3-Sulfate => D-glucuronate + proton + Hesperetin 3-O-Sulfate | cytosol | - | 868174.3.2286_56.peg | -
ibuprofen acyl glucuronide beta-glucuronidase | Water + ibuprofen acyl glucuronide => D-glucuronate + proton + ibuprofen-S | cytosol | - | 868174.3.2286_56.peg | -
Indomethacin Glucuronide beta-glucuronidase | Water + Indomethacin Glucuronide => D-glucuronate + proton + Indomethacin | cytosol | - | 868174.3.2286_56.peg | -
Indanyl Glucuronide M1 beta-glucuronidase | Water + Indanyl Glucuronide M1 => D-glucuronate + proton + Indinavir | cytosol | - | 868174.3.2286_56.peg | -
5-aminosalicylic acid acetylation | Acetyl-CoA + Isoniazid <=> N-Acetylisoniazid + Coenzyme A | cytosol | - | 868174.3.2031_48.peg | -
Isosorbide 5-Mononitrate 2-Beta-D-Glucuronide beta-glucuronidase | Water + Isosorbide 5-Mononitrate 2-Beta-D-Glucuronide => D-glucuronate + Isosorbide 5-Mononitrate | cytosol | - | 868174.3.2286_56.peg | -
Ketoprofen Glucuronide beta-glucuronidase | Water + Ketoprofen Glucuronide => D-glucuronate + proton + Ketoprofen (2-(3-Benzoylphenyl)Propionic Acid) | cytosol | - | 868174.3.2286_56.peg | -
Losartan-N1-glucuronide beta-glucuronidase | Water + Losartan-N1-glucuronide => D-glucuronate + proton + Losartan | cytosol | - | 868174.3.2286_56.peg | -
Losartan-M4 (glucuronide derivative) beta-glucuronidase | Water + Losartan-M4 (glucuronide derivative) => D-glucuronate + proton + Losartan-E3174/ losartan-M6 | cytosol | - | 868174.3.2286_56.peg | -
Losartan-N2-glucuronide / Losartan-M7 beta-glucuronidase | Water + Losartan-N2-glucuronide / Losartan-M7 => D-glucuronate + proton + Losartan | cytosol | - | 868174.3.2286_56.peg | -
Midazolam-glucuronide beta-glucuronidase | Water + Midazolam-Glucuronide => D-glucuronate + proton + Midazolam | cytosol | - | 868174.3.2286_56.peg | -
Midazolam Glucuronide beta-glucuronidase | Water + Midazolam Glucuronide => D-glucuronate + Midazolam | cytosol | - | 868174.3.2286_56.peg | -
Misonidazole Glucuronide beta-glucuronidase | Water + Misonidazole Glucuronide => D-glucuronate + Misonidazole | cytosol | - | 868174.3.2286_56.peg | -
Morphine 3-Glucuronide beta-glucuronidase | Water + Morphine 3-Glucuronide => D-glucuronate + proton + Morphine | cytosol | - | 868174.3.2286_56.peg | -
Morphine 6-Glucuronide beta-glucuronidase | Water + Morphine 6-Glucuronide => D-glucuronate + proton + Morphine | cytosol | - | 868174.3.2286_56.peg | -
Metronidazole Beta-D-Glucuronide beta-glucuronidase | Water + Metronidazole Beta-D-Glucuronide => D-glucuronate + Metronidazole | cytosol | - | 868174.3.2286_56.peg | -
Nisoldipine (M5) Glucuronide beta-glucuronidase | Water + Nisoldipine (M5) Glucuronide => D-glucuronate + proton + Nisoldipine (M5) | cytosol | - | 868174.3.2286_56.peg | -
Norverapamil Glucuronide beta-glucuronidase | Water + proton + Norverapamil Glucuronide => D-glucuronate + Norverapamil | cytosol | - | 868174.3.2286_56.peg | -
beta-glucuronidase reaction product export Norverapamil, periplasmatic | Norverapamil [cytosol] => Norverapamil [periplasm] | several | - | - | -
Nitrazepam Microbiota nitroreduction, periplasmatic | 3 proton [periplasm] + 3 Nicotinamide adenine dinucleotide phosphate - reduced [cytosol] + Nitrazepam, Benzalin, Neozepam [periplasm] <=> 7-Amino Nitrozepam [periplasm] + 2 Water [periplasm] + 3 Nicotinamide adenine dinucleotide phosphate [cytosol] | several | - | - | -
N-Hydroxylated Phenacetin Glucuronide beta-glucuronidase | N-Hydroxylated Phenacetin Glucuronide + Water => N-Hydroxylated Phenacetin + D-glucuronate | cytosol | - | 868174.3.2286_56.peg | -
O-Desmethylepigalantamine Glucuronide beta-glucuronidase | Water + O-Desmethylepigalantamine Glucuronide => D-glucuronate + O-Desmethylepigalantamine | cytosol | - | 868174.3.2286_56.peg | -
O-Desmethylgalantamine Glucuronide beta-glucuronidase | Water + O-Desmethylgalantamine Glucuronide => D-glucuronate + O-Desmethylgalantamine | cytosol | - | 868174.3.2286_56.peg | -
Etravarine Monohydroxylated Glucuronide (M7) beta-glucuronidase | Water + Etravarine Monohydroxylated Glucuronide (M7) => D-glucuronate + proton + Etravarine Monohydroxylated (M1, M2, M3) | cytosol | - | 868174.3.2286_56.peg | -
Phenobarbital O-Glucuronide beta-glucuronidase | Water + Phenobarbital O-Glucuronide => D-glucuronate + P-Hydroxyphenobarbital | cytosol | - | 868174.3.2286_56.peg | -
3-(3-Hydroxyphenyl)Propionate Glucuronide beta-glucuronidase | Water + 3-(3-Hydroxyphenyl)Propionate Glucuronide => D-glucuronate + p-hydroxyphenylpropionic acid | cytosol | - | 868174.3.2286_56.peg | -
Phenacetin Glucuronide beta-glucuronidase | Water + Phenacetin Glucuronide => N-Hydroxylated Phenacetin + D-glucuronate | cytosol | - | 868174.3.2286_56.peg | -
Probenecid Acyl Beta-D-Glucuronide beta-glucuronidase | Water + Probenecid Acyl Beta-D-Glucuronide => D-glucuronate + proton + Probenecid | cytosol | - | 868174.3.2286_56.peg | -
Prontosil Glucuronide beta-glucuronidase | Water + Prontosil Glucuronide => D-glucuronate + Prontosil | cytosol | - | 868174.3.2286_56.peg | -
Propranolol Glucuronide beta-glucuronidase | Water + Propranolol Glucuronide => D-glucuronate + Propranolol | cytosol | - | 868174.3.2286_56.peg | -
Paroxetine Mii Glucuronide beta-glucuronidase | Water + Paroxetine Mii Glucuronide => D-glucuronate + proton + Paroxetine Mii | cytosol | - | 868174.3.2286_56.peg | -
Paroxetine Mi Glucuronide beta-glucuronidase | Water + Paroxetine Mi Glucuronide => D-glucuronate + proton + Paroxetine Mi | cytosol | - | 868174.3.2286_56.peg | -
pitavastatin-glucuronide beta-glucuronidase | 2 Water + pitavastatin-glucuronide => 2 D-glucuronate + 2 proton + pitavastatin | cytosol | - | 868174.3.2286_56.peg | -
pravastatin glucuronide beta-glucuronidase | Water + pravastatin glucuronide => D-glucuronate + pravastatin | cytosol | - | 868174.3.2286_56.peg | -
Lactam N-Glucuronide Of R406 beta-glucuronidase | Water + Lactam N-Glucuronide Of R406 => D-glucuronate + proton + R406 | cytosol | - | 868174.3.2286_56.peg | -
Glucuronide R529 beta-glucuronidase | Water + Glucuronide R529 => D-glucuronate + proton + R529 | cytosol | - | 868174.3.2286_56.peg | -
Regorafenib-glucuronide beta-glucuronidase | Water + regorafenib-N-ß-glucuronide => D-glucuronate + proton + Regorafenib | cytosol | - | 868174.3.2286_56.peg | -
Repaglinide Acyl-Beta-D-Glucuronide beta-glucuronidase | Water + Repaglinide Acyl-Beta-D-Glucuronide => D-glucuronate + proton + Repaglinide | cytosol | - | 868174.3.2286_56.peg | -
SKF 104557 Carbamyl Glucuronide beta-glucuronidase | Water + SKF 104557 Carbamyl Glucuronide => Carbon dioxide + D-glucuronate + proton + SKF 104557 (N-Despropyl Ropinirole) | cytosol | - | 868174.3.2286_56.peg | -
SKF 96990 Glucuronide beta-glucuronidase | Water + SKF 96990 Glucuronide => D-glucuronate + SKF 96990 | cytosol | - | 868174.3.2286_56.peg | -
SKF 89124 Glucuronide beta-glucuronidase | Water + SKF 89124 Glucuronide => D-glucuronate + Hydroxy Ropinirole | cytosol | - | 868174.3.2286_56.peg | -
rosuvastatin-glucuronide beta-glucuronidase | 2 Water + rosuvastatin-glucuronide => 2 D-glucuronate + 2 proton + rosuvastatin | cytosol | - | 868174.3.2286_56.peg | -
R-6-Hydroxywarfarin Glucuronate beta-glucuronidase | R-6-Hydroxywarfarin Glucuronate + Water => R-6-Hydroxywarfarin + D-glucuronate + 2 proton | cytosol | - | 868174.3.2286_56.peg | -
R-7-Hydroxy Warfarin Glucuronate beta-glucuronidase | R-7-Hydroxy Warfarin Glucuronate + Water => R-7-Hydroxywarfarin + D-glucuronate + 2 proton | cytosol | - | 868174.3.2286_56.peg | -
R-8-Hydroxywarfarin Glucuronate beta-glucuronidase | R-8-Hydroxywarfarin Glucuronate + Water => R-8-Hydroxywarfarin + D-glucuronate + 2 proton | cytosol | - | 868174.3.2286_56.peg | -
SCH 488128 beta-glucuronidase | Water + SCH 488128 => Ezetimibe + D-glucuronate | cytosol | - | 868174.3.2286_56.peg | -
SCH 57871 Glucuronide beta-glucuronidase | Water + SCH 57871 Glucuronide => D-glucuronate + SCH 57871 | cytosol | - | 868174.3.2286_56.peg | -
Selenate reductase (2-demethylmenaquinone), periplasmatic | 2-Demethylmenaquinol 8 [cytosol] + selenate [periplasm] => 2-Demethylmenaquinone 8 [cytosol] + Water [periplasm] + selenite [periplasm] | several | - | - | -
Selenate reductase (Menaquinol), periplasmatic | Menaquinol 8 [cytosol] + selenate [periplasm] => Water [periplasm] + Menaquinone 8 [cytosol] + selenite [periplasm] | several | - | - | -
Nw 1689 Acyl Glucuronide beta-glucuronidase | Water + Nw 1689 Acyl Glucuronide => D-glucuronate + proton + Nw 1689 (N-Dealkylated Safinamide) | cytosol | - | 868174.3.2286_56.peg | -
Sulfathiazole Glucuronide beta-glucuronidase | Water + Sulfathiazole Glucuronide => D-glucuronate + Sulfathiazole | cytosol | - | 868174.3.2286_56.peg | -
simvastatin-acyl-glucuronide beta-glucuronidase | Water + simvastatin-acyl-glucuronide => D-glucuronate + proton + simvastatin dihydroxy acid form | cytosol | - | 868174.3.2286_56.peg | -
2-Sulfamoylacetylphenol Glucuronide beta-glucuronidase | Water + 2-Sulfamoylacetylphenol Glucuronide => D-glucuronate + proton + 2-Sulfamoylacetylphenol | cytosol | - | 868174.3.2286_56.peg | -
SN38 glucuronide beta-glucuronidase | Water + SN38 glucuronide => D-glucuronate + proton + SN-38 | cytosol | - | 868174.3.2286_56.peg | -
Sulfinpyrazone Glucuronide beta-glucuronidase | Water + Sulfinpyrazone Glucuronide => D-glucuronate + Sulfinpyrazone | cytosol | - | 868174.3.2286_56.peg | -
Sulfinpyrazone Sulfone Glucuronide beta-glucuronidase | Water + Sulfinpyrazone Sulfone Glucuronide => D-glucuronate + Sulfinpyrazone Sulfone | cytosol | - | 868174.3.2286_56.peg | -
Sitagliptin M3 (Ether Glucuronide Conjugate Of A Hydroxylated Derivative) beta-glucuronidase | Water + Sitagliptin M3 (Ether Glucuronide Conjugate Of A Hydroxylated Derivative) => D-glucuronate + Sitagliptin | cytosol | - | 868174.3.2286_56.peg | -
Sitagliptin M4 (N-Carbomyl Glucuronide Conjugate) beta-glucuronidase | Water + proton + Sitagliptin M4 (N-Carbomyl Glucuronide Conjugate) => Carbon dioxide + D-glucuronate + Sitagliptin | cytosol | - | 868174.3.2286_56.peg | -
S-4-Hydroxywarfarin Glucuronate beta-glucuronidase | S-4-Hydroxywarfarin Glucuronate + Water => S-4-Hydroxywarfarin + D-glucuronate + 2 proton | cytosol | - | 868174.3.2286_56.peg | -
S-6-Hydroxywarfarin Glucuronate beta-glucuronidase | S-6-Hydroxywarfarin Glucuronate + Water => S-6-Hydroxywarfarin + D-glucuronate + 2 proton | cytosol | - | 868174.3.2286_56.peg | -
N-(2-Methyl-3-Chlorophenyl)-Anthranilic Acid beta-glucuronidase | Water + N-(2-Methyl-3-Chlorophenyl)-Anthranilic Acid => D-glucuronate + proton + Tolfenamic Acid | cytosol | - | 868174.3.2286_56.peg | -
Troglitazone Glucuronide beta-glucuronidase | Water + Troglitazone Glucuronide => D-glucuronate + Troglitazone | cytosol | - | 868174.3.2286_56.peg | -
NAD(P) transhydrogenase, periplasmatic | 2 proton [periplasm] + Nicotinamide adenine dinucleotide - reduced [cytosol] + Nicotinamide adenine dinucleotide phosphate [cytosol] => 2 proton [cytosol] + Nicotinamide adenine dinucleotide [cytosol] + Nicotinamide adenine dinucleotide phosphate - reduced [cytosol] | several | 1.6.1.1 | - | -
N-(2-Hydroxymethyl-3-Chlorophenyl)-Anthranilic Acid beta-glucuronidase | Water + N-(2-Hydroxymethyl-3-Chlorophenyl)-Anthranilic Acid => D-glucuronate + proton + Tolfenamic Acid 2 | cytosol | - | 868174.3.2286_56.peg | -
N-(2-Hydroxymethyl-3-Chloro-4-Hydroxyphenyl)-Anthranilic Acid beta-glucuronidase | Water + N-(2-Hydroxymethyl-3-Chloro-4-Hydroxyphenyl)-Anthranilic Acid => D-glucuronate + proton + Tolfenamic Acid 2A | cytosol | - | 868174.3.2286_56.peg | -
N-(2-Formyl-3-Chlorophenyl) Anthranilic Acid beta-glucuronidase | Water + N-(2-Formyl-3-Chlorophenyl) Anthranilic Acid => D-glucuronate + proton + Tolfenamic Acid 3 | cytosol | - | 868174.3.2286_56.peg | -
Tolfenamic Acid M4A beta-glucuronidase | Water + Tolfenamic Acid M4A => D-glucuronate + proton + Tolfenamic Acid 1A | cytosol | - | 868174.3.2286_56.peg | -
N-(2-Methyl-3- Chloro-4-Hydroxyphenyl)-Anthranilic Acid beta-glucuronidase | Water + N-(2-Methyl-3- Chloro-4-Hydroxyphenyl)-Anthranilic Acid => D-glucuronate + proton + Tolfenamic Acid 1A | cytosol | - | 868174.3.2286_56.peg | -
Tolfenamic Acid M5A beta-glucuronidase | Water + Tolfenamic Acid M5A => D-glucuronate + Tolfenamic Acid 1B | cytosol | - | 868174.3.2286_56.peg | -
Tolfenamic Acid M5B beta-glucuronidase | Water + Tolfenamic Acid M5B => D-glucuronate + N-(2-Methyl-3-Chloro-5-Hydroxyphenyl)-Anthranilic Acid | cytosol | - | 868174.3.2286_56.peg | -
N-(2-Methyl-3-Chloro-5-Hydroxyphenyl)-Anthranilic Acid beta-glucuronidase | Water + N-(2-Methyl-3-Chloro-5-Hydroxyphenyl)-Anthranilic Acid => D-glucuronate + proton + Tolfenamic Acid 1B | cytosol | - | 868174.3.2286_56.peg | -
N-(2-Carboxy-3-Chlorophenyl)-Anthranilic Acid beta-glucuronidase | Water + N-(2-Carboxy-3-Chlorophenyl)-Anthranilic Acid => D-glucuronate + proton + Tolfenamic Acid 4 | cytosol | - | 868174.3.2286_56.peg | -
N-(2-Methyl-3-Chloro-4-Metoxyphenyl)-Anthranilic Acid beta-glucuronidase | Water + N-(2-Methyl-3-Chloro-4-Metoxyphenyl)-Anthranilic Acid => D-glucuronate + proton + Tolfenamic Acid 1X | cytosol | - | 868174.3.2286_56.peg | -
Telmisartan Glucuronide beta-glucuronidase | Water + Telmisartan Glucuronide => D-glucuronate + proton + Telmisartan | cytosol | - | 868174.3.2286_56.peg | -
Tolcapone N-Acetyl Amino Glucuronide beta-glucuronidase | Water + Tolcapone N-Acetyl Amino Glucuronide => D-glucuronate + Tolcapone N-Acetyl Amino Metabolite | cytosol | - | 868174.3.2286_56.peg | -
Tolcapone Amine Glucuronide beta-glucuronidase | Water + Tolcapone Amine Glucuronide => D-glucuronate + Tolcapone Amine Derivative | cytosol | - | 868174.3.2286_56.peg | -
Tolcapone 3-Beta-D-Glucuronide beta-glucuronidase | Water + Tolcapone 3-Beta-D-Glucuronide => D-glucuronate + Tolcapone | cytosol | - | 868174.3.2286_56.peg | -
Tempol 1-O-Glucuronide And 4-O-Glucoside beta-glucuronidase | Water + Tempol 1-O-Glucuronide And 4-O-Glucoside => D-glucuronate + proton + Tempol 4-O-Glucoside | cytosol | - | 868174.3.2286_56.peg | -
Tempol 4-O-Glucuronide beta-glucuronidase | Water + Tempol 4-O-Glucuronide => D-glucuronate + proton + Tempol Hydroxylamine | cytosol | - | 868174.3.2286_56.peg | -
thiomethyl-sulphoxide-acetaminophen-glucuronide beta-glucuronidase | Water + thiomethyl-sulphoxide-acetaminophen-glucuronide => D-glucuronate + thiomethyl-sulphoxide-conjugate-acetaminophen | cytosol | - | 868174.3.2286_56.peg | -
Eltrombopag M3 (Glucuronide Conjugate) beta-glucuronidase | 2 S-Adenosyl-L-homocysteine + Eltrombopag M3 (Glucuronide Conjugate) + 4 proton + 2 Nicotinamide adenine dinucleotide - reduced => 2 S-Adenosyl-L-methionine + D-glucuronate + 2 Nicotinamide adenine dinucleotide + Sb-611855 (Intermediate Of M3) | cytosol | - | 868174.3.2286_56.peg | -
glucuronide-conjugate of 3-methoxy-acetaminophen beta-glucuronidase | S-Adenosyl-L-methionine + glucuronide-conjugate of 3-methoxy-acetaminophen + Water => 3-methoxy-acetaminophen + S-Adenosyl-L-homocysteine + D-glucuronate + proton | cytosol | - | 868174.3.2286_56.peg | -

Genes: 868174.3.2286_56.peg, 868174.3.3087_36.peg, 868174.3.2031_48.peg, 868174.3.614.peg